Cardiolipin Biosynthesis CL(22:5(4Z,7Z,10Z,13Z,16Z)/18:2(9Z,12Z)/18:0/22:5(4Z,7Z,10Z,13Z,16Z)) (SMP0705068)

Organism: Rattus norvegicus
Category: Metabolite Pathway / Metabolic

Summary:
Cardiolipin (CL) is an important component of the inner mitochondrial membrane where it constitutes about 20% of the total lipid composition. It is essential for the optimal function of numerous enzymes that are involved in mitochondrial energy metabolism (Wikipedia). Cardiolipin biosynthesis occurs mainly in the mitochondria, but there also exists an alternative synthesis route for CDP-diacylglycerol that takes place in the endoplasmic reticulum. This second route may supplement this pathway. All membrane-localized enzymes are coloured dark green in the image. First, dihydroxyacetone phosphate (or glycerone phosphate) from glycolysis is used by the cytosolic enzyme glycerol-3-phosphate dehydrogenase [NAD(+)] to synthesize sn-glycerol 3-phosphate. Second, the mitochondrial outer membrane enzyme glycerol-3-phosphate acyltransferase esterifies an acyl-group to the sn-1 position of sn-glycerol 3-phosphate to form 1-acyl-sn-glycerol 3-phosphate (lysophosphatidic acid or LPA). Third, the enzyme 1-acyl-sn-glycerol-3-phosphate acyltransferase converts LPA into phosphatidic acid (PA or 1,2-diacyl-sn-glycerol 3-phosphate) by esterifying an acyl-group to the sn-2 position of the glycerol backbone. PA is then transferred to the inner mitochondrial membrane to continue cardiolipin synthesis. Fourth, magnesium-dependent phosphatidate cytidylyltransferase catalyzes the conversion of PA into CDP-diacylglycerol. Fifth, CDP-diacylglycerol--glycerol-3-phosphate 3-phosphatidyltransferase synthesizes phosphatidylglycerophosphate (PGP). Sixth, phosphatidylglycerophosphatase and protein-tyrosine phosphatase dephosphorylates PGP to form phosphatidylglycerol (PG). Last, cardiolipin synthase catalyzes the synthesis of cardiolipin by transferring a phosphatidyl group from a second CDP-diacylglycerol to PG. It requires a divalent metal cation cofactor.

References:
PMID 15057822, PMID 22673903, PMID 15489334, PMID 15632090